Cell Envelope Biosynthesis in an organism or community that the file does not name
Subsystem of SRR9275011.asm1 (Gibbons-Lab/2021_microbiome_course_data), a genome-scale metabolic model of an organism or community that the file does not name. It holds 48 reactions and 23 genes.
The model file names no subsystems; reactions are grouped by the subsystem or pathway that their identifiers have in BiGG, VMH, KEGG or MetaCyc, so a group may be only a fragment of its pathway.

- 2 D-Alanine + ATP ⇌ ADP + D-Alanyl-D-alanine + H+ + Phosphate in the cytosol. D-alanine-D-alanine ligase (reversible) (EC 6.3.2.4), encoded by k141_50_18.
- D-Alanyl-D-alanine + ATP + UDP-N-acetylmuramoyl-L-alanyl-D-gamma-glutamyl-meso-2,6-diaminopimelate → ADP + H+ + Phosphate + UDP-N-acetylmuramoyl-L-alanyl-D-glutamyl-meso-2,6-diaminopimeloyl-D-alanyl-D-alanine in the cytosol. UDP-N-acetylmuramoyl-L-alanyl-D-glutamyl-meso-2,6-diaminopimeloyl-D-alanyl-D-alanine synthetase (EC 6.3.2.10), encoded by k141_32_29.
- Undecaprenyl phosphate + UDP-N-acetylmuramoyl-L-alanyl-D-glutamyl-meso-2,6-diaminopimeloyl-D-alanyl-D-alanine → Undecaprenyl-diphospho-N-acetylmuramoyl-L-alanyl-D-glutamyl-meso-2,6-diaminopimeloyl-D-alanyl-D-alanine + UMP in the cytosol. Phospho-N-acetylmuramoyl-pentapeptide-transferase (meso-2,6-diaminopimelate) (EC 2.7.8.13), encoded by k141_32_30.
- UDP-N-acetyl-D-glucosamine + Undecaprenyl-diphospho-N-acetylmuramoyl-L-alanyl-D-glutamyl-meso-2,6-diaminopimeloyl-D-alanyl-D-alanine → H+ + Undecaprenyl-diphospho-N-acetylmuramoyl-(N-acetylglucosamine)-L-ala-D-glu-meso-2,6-diaminopimeloyl-D-ala-D-ala + UDP in the cytosol. UDP-N-acetylglucosamine-N-acetylmuramyl-(pentapeptide)pyrophosphoryl-undecaprenol N-acetylglucosamine transferase (EC 2.4.1.227), encoded by k141_32_33.
- ATP [cytosol] + CoA [cytosol] + Decanoate (n-C10:0) [periplasm] + H+ [periplasm] → AMP [cytosol] + Decanoyl-CoA (n-C10:0CoA) [cytosol] + H+ [cytosol] + Diphosphate [cytosol]. Fatty-acid-CoA ligase (decanoate transport via vectoral Co-A coupling), encoded by k141_11_51 or k141_38_46.
- Decanoyl-CoA (n-C10:0CoA) + H2O → CoA + Decanoate (n-C10:0) + H+ in the cytosol. Fatty-acid-CoA thioesterase (decanoate) (EC 3.1.2.2), encoded by k141_69_125.
- ATP [cytosol] + CoA [cytosol] + Dodecanoate (n-C12:0) [periplasm] + H+ [periplasm] → AMP [cytosol] + Dodecanoyl-CoA (n-C12:0CoA) [cytosol] + H+ [cytosol] + Diphosphate [cytosol]. Fatty-acid-CoA ligase (dodecanoate transport via vectoral Co-A coupling), encoded by k141_11_51 or k141_38_46.
- Dodecanoyl-CoA (n-C12:0CoA) + H2O → CoA + Dodecanoate (n-C12:0) + H+ in the cytosol. Fatty-acid-CoA thioesterase (dodecanoate) (EC 3.1.2.2), encoded by k141_69_125.
- Acyl carrier protein + ATP + Dodecanoate (n-C12:0) → AMP + Dodecanoyl-ACP (n-C12:0ACP) + Diphosphate in the cytosol. Acyl-[acyl-carrier-protein] synthetase  (n-C12:0) (EC 6.2.1.), encoded by k141_79_44.
- Dodecanoyl-ACP (n-C12:0ACP) + H2O → Acyl carrier protein + Dodecanoate (n-C12:0) + H+ in the cytosol. Fatty-acyl-ACP hydrolase (EC 3.1.2.21), encoded by k141_29_9.
- Acyl carrier protein + ATP + Tetradecenoate (n-C14:1) → AMP + Diphosphate + Cis-tetradec-7-enoyl-[acyl-carrier protein] (n-C14:1) in the cytosol. Acyl-[acyl-carrier-protein] synthetase  (n-C14:1) (EC 6.2.1.20), encoded by k141_79_44.
- H2O + Cis-tetradec-7-enoyl-[acyl-carrier protein] (n-C14:1) → Acyl carrier protein + H+ + Tetradecenoate (n-C14:1) in the cytosol. Fatty-acyl-ACP hydrolase (EC 3.1.2.14), encoded by k141_29_9.
- Acyl carrier protein + ATP + Hexadecenoate (n-C16:1) → AMP + Cis-hexadec-9-enoyl-[acyl-carrier protein] (n-C16:1) + Diphosphate in the cytosol. Acyl-[acyl-carrier-protein] synthetase  (n-C16:1), encoded by k141_79_44.
- H2O + Cis-hexadec-9-enoyl-[acyl-carrier protein] (n-C16:1) → Acyl carrier protein + H+ + Hexadecenoate (n-C16:1) in the cytosol. Fatty-acyl-ACP hydrolase (EC 3.1.2.14), encoded by k141_29_9.
- Acyl carrier protein + ATP + Octanoate (n-C8:0) → AMP + Octanoyl-ACP (n-C8:0ACP) + Diphosphate in the cytosol. Acyl-[acyl-carrier-protein] synthetase  (n-C8:0) (EC 6.2.1.), encoded by k141_79_44.
- H2O + Octanoyl-ACP (n-C8:0ACP) → Acyl carrier protein + H+ + Octanoate (n-C8:0) in the cytosol. Fatty-acyl-ACP hydrolase (EC 3.1.2.21), no gene assigned.
- ATP [cytosol] + CoA [cytosol] + H+ [periplasm] + Tetradecanoate (n-C14:0) [periplasm] → AMP [cytosol] + H+ [cytosol] + Diphosphate [cytosol] + Tetradecanoyl-CoA (n-C14:0CoA) [cytosol]. Fatty-acid-CoA ligase (tetradecanoate transport via vectoral Co-A coupling), encoded by k141_11_51 or k141_38_46.
- H2O + Tetradecanoyl-CoA (n-C14:0CoA) → CoA + H+ + Tetradecanoate (n-C14:0) in the cytosol. Fatty-acid-CoA thioesterase (tetradecanoate) (EC 3.1.2.2), encoded by k141_69_125.
- ATP [cytosol] + CoA [cytosol] + H+ [periplasm] + Tetradecenoate (n-C14:1) [periplasm] → AMP [cytosol] + H+ [cytosol] + Diphosphate [cytosol] + Tetradecenoyl-CoA (n-C14:1CoA) [cytosol]. Fatty-acid-CoA ligase (tetradecenoate transport via vectoral Co-A coupling), encoded by k141_11_51 or k141_38_46.
- H2O + Tetradecenoyl-CoA (n-C14:1CoA) → CoA + H+ + Tetradecenoate (n-C14:1) in the cytosol. Fatty-acid-CoA thioesterase (tetradecenoate), encoded by k141_69_125.
- ATP [cytosol] + CoA [cytosol] + H+ [periplasm] + Hexadecanoate (n-C16:0) [periplasm] → AMP [cytosol] + H+ [cytosol] + Palmitoyl-CoA (n-C16:0CoA) [cytosol] + Diphosphate [cytosol]. Fatty-acid-CoA ligase (hexadecanoate transport via vectoral Co-A coupling), encoded by k141_11_51 or k141_38_46.
- H2O + Palmitoyl-CoA (n-C16:0CoA) → CoA + H+ + Hexadecanoate (n-C16:0) in the cytosol. Fatty-acid-CoA thioesterase (hexadecanoate) (EC 3.1.2.2, 3.1.2.22), encoded by k141_69_125.
- ATP [cytosol] + CoA [cytosol] + H+ [periplasm] + Hexadecenoate (n-C16:1) [periplasm] → AMP [cytosol] + H+ [cytosol] + Hexadecenoyl-CoA (n-C16:1CoA) [cytosol] + Diphosphate [cytosol]. Fatty-acid-CoA ligase (hexadecenoate transport via vectoral Co-A coupling), encoded by k141_11_51 or k141_38_46.
- H2O + Hexadecenoyl-CoA (n-C16:1CoA) → CoA + H+ + Hexadecenoate (n-C16:1) in the cytosol. Fatty-acid-CoA thioesterase (hexadecenoate), encoded by k141_69_125.
- ATP [cytosol] + CoA [cytosol] + H+ [periplasm] + Octadecanoate (n-C18:0) [periplasm] → AMP [cytosol] + H+ [cytosol] + Diphosphate [cytosol] + Stearoyl-CoA (n-C18:0CoA) [cytosol]. Fatty-acid-CoA ligase (octadecanoate transport via vectoral Co-A coupling), encoded by k141_11_51 or k141_38_46.
- H2O + Stearoyl-CoA (n-C18:0CoA) → CoA + H+ + Octadecanoate (n-C18:0) in the cytosol. Fatty-acid-CoA thioesterase (octadecanoate) (EC 3.1.2.2), encoded by k141_69_125.
- ATP [cytosol] + CoA [cytosol] + H+ [periplasm] + Octadecenoate (n-C18:1) [periplasm] → AMP [cytosol] + H+ [cytosol] + Octadecenoyl-CoA (n-C18:1CoA) [cytosol] + Diphosphate [cytosol]. Fatty-acid-CoA ligase (octadecenoate transport via vectoral Co-A coupling), encoded by k141_11_51 or k141_38_46.
- H2O + Octadecenoyl-CoA (n-C18:1CoA) → CoA + H+ + Octadecenoate (n-C18:1) in the cytosol. Fatty-acid-CoA thioesterase (octadecenoate), encoded by k141_69_125.
- ATP [cytosol] + CoA [cytosol] + H+ [periplasm] + Hexanoate (n-C6:0) [periplasm] → AMP [cytosol] + H+ [cytosol] + Hexanoyl-CoA (n-C6:0CoA) [cytosol] + Diphosphate [cytosol]. Fatty-acid-CoA ligase (hexanoate transport via vectoral Co-A coupling), encoded by k141_11_51 or k141_38_46.
- H2O + Hexanoyl-CoA (n-C6:0CoA) → CoA + H+ + Hexanoate (n-C6:0) in the cytosol. Fatty-acid-CoA thioesterase (hexanoate), encoded by k141_69_125.
- ATP [cytosol] + CoA [cytosol] + H+ [periplasm] + Octanoate (n-C8:0) [periplasm] → AMP [cytosol] + H+ [cytosol] + Octanoyl-CoA (n-C8:0CoA) [cytosol] + Diphosphate [cytosol]. Fatty-acid-CoA ligase (octanoate transport via vectoral Co-A coupling), encoded by k141_11_51 or k141_38_46.
- H2O + Octanoyl-CoA (n-C8:0CoA) → CoA + H+ + Octanoate (n-C8:0) in the cytosol. Fatty-acid-CoA thioesterase (octanoate), encoded by k141_69_125.
- Acetyl-CoA + D-Glucosamine 1-phosphate → N-Acetyl-D-glucosamine 1-phosphate + CoA + H+ in the cytosol. Glucosamine-1-phosphate N-acetyltransferase (EC 2.3.1.157, 2.3.1.4), encoded by k141_68_33.
- N-Acetyl-D-glucosamine 1-phosphate + H+ + UTP → Diphosphate + UDP-N-acetyl-D-glucosamine in the cytosol. UDP-N-acetylglucosamine diphosphorylase (EC 2.7.7.23), encoded by k141_68_33.
- Phosphoenolpyruvate + UDP-N-acetyl-D-glucosamine → Phosphate + UDP-N-acetyl-3-O-(1-carboxyvinyl)-D-glucosamine in the cytosol. UDP-N-acetylglucosamine 1-carboxyvinyltransferase (EC 2.5.1.7), encoded by k141_30_26.
- H+ + NADPH + UDP-N-acetyl-3-O-(1-carboxyvinyl)-D-glucosamine → NADP+ + UDP-N-acetylmuramate in the cytosol. UDP-N-acetylenolpyruvoylglucosamine reductase (EC 1.3.1.98), encoded by k141_85_3.
- L-Alanine + ATP + UDP-N-acetylmuramate → ADP + H+ + Phosphate + UDP-N-acetylmuramoyl-L-alanine in the cytosol. UDP-N-acetylmuramoyl-L-alanine synthetase (EC 6.3.2.8), encoded by k141_32_34.
- ATP + D-Glutamate + UDP-N-acetylmuramoyl-L-alanine → ADP + H+ + Phosphate + UDP-N-acetylmuramoyl-L-alanyl-D-glutamate in the cytosol. UDP-N-acetylmuramoyl-L-alanyl-D-glutamate synthetase (EC 6.3.2.9), encoded by k141_32_31.
- Meso-2,6-Diaminoheptanedioate + ATP + UDP-N-acetylmuramoyl-L-alanyl-D-glutamate → ADP + H+ + Phosphate + UDP-N-acetylmuramoyl-L-alanyl-D-gamma-glutamyl-meso-2,6-diaminopimelate in the cytosol. UDP-N-acetylmuramoyl-L-alanyl-D-glutamyl-meso-2,6-diaminopimelate synthetase (EC 6.3.2.13), encoded by k141_32_29 or k141_32_31 or k141_63_10.
- D-Glucose 1-phosphate + H+ + UTP → Diphosphate + UDPglucose in the cytosol. UTP-glucose-1-phosphate uridylyltransferase (irreversible) (EC 2.7.7.64, 2.7.7.9), encoded by k141_0_9 or k141_6_24.
- D-Fructose 6-phosphate + L-Glutamine → D-Glucosamine 6-phosphate + L-Glutamate in the cytosol. Glutamine-fructose-6-phosphate transaminase (EC 2.6.1.16), encoded by k141_79_135.
- D-Glucosamine 1-phosphate ⇌ D-Glucosamine 6-phosphate in the cytosol. Phosphoglucosamine mutase (EC 5.4.2.10), encoded by k141_79_123.
- D-Glutamate ⇌ L-Glutamate in the cytosol. Glutamate racemase (EC 5.1.1.3), encoded by k141_24_4.
- H2O + 1D-myo-Inositol 1-phosphate → Myo-Inositol + Phosphate in the cytosol. Myo-inositol 1-phosphatase (EC 3.1.3.25), encoded by k141_84_58.
- H2O + Undecaprenyl diphosphate → H+ + Phosphate + Undecaprenyl phosphate in the cytosol. Undecaprenyl-diphosphatase, encoded by k141_92_14.
- H2O + Undecaprenyl diphosphate → H+ + Phosphate + Undecaprenyl phosphate in the extracellular space. Undecaprenyl-diphosphatase (periplasm), encoded by k141_92_14.
- GDP-D-mannose + H2O → GMP + 2 H+ + D-Mannose 1-phosphate in the cytosol. GDP-mannose phyrophosphatase (EC 3.6.1.-, 3.6.1.21), no gene assigned.
- GDP + H+ + D-Mannose 1-phosphate → GDP-D-mannose + Phosphate in the cytosol. Mannose-1-phosphate guanylyltransferase (GDP) (EC 2.7.7.22), encoded by k141_38_38.